EMBL GEMs Lactobacillus rhamnosus GG GG ATCC 53103: Fructose and mannose metabolism
Organism: Lactobacillus rhamnosus GG GG ATCC 53103
3 reactions and 4 genes.
The model file names no subsystems; reactions are grouped by the subsystem or pathway that their identifiers have in BiGG, VMH, KEGG or MetaCyc, so a group may be only a fragment of its pathway.

1. D Fructose 1 phosphate D glyceraldehyde 3 phosphate lyase, EC 4.1.2.13
   D-Fructose 1-phosphate <=> Dihydroxyacetone phosphate + D-Glyceraldehyde  (cytosol)
   Genes: fba [WP_005684263_1] or WP_005685339.1 or EL173_RS00960 [WP_005688039_1]

2. L-rhamnose transport via proton symport
   H+ [extracellular space] + L-Rhamnose [extracellular space] => H+ [cytosol] + L-Rhamnose [cytosol]

3. D sorbitol dehydrogenase  D fructose producing, EC 1.1.1.15
   NAD+ + D-Sorbitol => D-Fructose + H+ + NADH  (cytosol)
   Genes: WP_005687935.1

Genes: fba, WP_005685339.1, EL173_RS00960, WP_005687935.1